One subsystem of AGORA2 Pseudomonas aeruginosa 19BR, a genome-scale metabolic model of Pseudomonas aeruginosa 19BR, version 2.01: 15 reactions and 23 genes.
Reactions are grouped by the subsystem they have in other AGORA2 strains.

1. 2-Oxo-2,5-dihydrofuran-5-acetate delta3-delat2-isomerase, EC 5.3.3.4
   Muconolactone ⇌ 5-Oxo-4,5-dihydrofuran-2-acetate  (cytoplasm)
   Genes: IAI_RS0113640

2. 3-oxoadipate enol-lactone hydrolase, EC 3.1.1.24
   5-Oxo-4,5-dihydrofuran-2-acetate + Water → 3-Oxoadipate + proton  (cytoplasm)
   Genes: IAI_RS0101175 or IAI_RS0102460

3. 4-oxalocrotonate tautomerase, EC 5.3.2.6
   2-Hydroxymuconate ⇌ 4-Oxalocrotonate  (cytoplasm)
   Genes: WP_003159697.1

4. protocatechuate 3,4-dioxygenase, EC 1.13.11.3
   Protocatechuate + O2 → 3-Carboxy-cis,cis-muconate + 2 proton  (cytoplasm)
   Genes: IAI_RS0100815 or IAI_RS0100810

5. 2-Carboxy-2,5-dihydro-5-oxofuran-2-acetate lyase (decyclizing), EC 5.5.1.2
   2-Carboxy-2,5-dihydro-5-oxofuran-2-acetate ⇌ 3-Carboxy-cis,cis-muconate + proton  (cytoplasm)
   Genes: WP_019725705.1 or IAI_RS0120150 or IAI_RS0101170

6. benzoate 1,2-dioxygenase, EC 1.14.12.10
   benzoate + proton + Nicotinamide adenine dinucleotide - reduced + O2 → cis-1,2-dihydroxycyclohexa-3,5-diene-1-carboxylate + Nicotinamide adenine dinucleotide  (cytoplasm)
   Genes: IAI_RS0113665 or IAI_RS0113685 or IAI_RS0113690 or IAI_RS0113660

7. 1,2-dihydrodihydroxybenzoate dehydrogenase, EC 1.3.1.25
   cis-1,2-dihydroxycyclohexa-3,5-diene-1-carboxylate + Nicotinamide adenine dinucleotide → Catechol + Carbon dioxide + proton + Nicotinamide adenine dinucleotide - reduced  (cytoplasm)
   Genes: IAI_RS0113675

8. catechol 1,2-dioxygenase, EC 1.13.11.1
   Catechol + O2 → cis,cis-Muconate + proton  (cytoplasm)
   Genes: IAI_RS0113635 or WP_003113307.1 or WP_003113307.1 or IAI_RS0113635

9. muconate cycloisomerase, EC 5.5.1.1
   cis,cis-Muconate + proton ⇌ mucolactone  (cytoplasm)
   Genes: WP_003120080.1 or IAI_RS0113645

10. Benzoate 1,2-dioxygenase, NADP, EC 1.14.12.10
   benzoate + proton + Nicotinamide adenine dinucleotide phosphate - reduced + O2 → cis-1,2-dihydroxycyclohexa-3,5-diene-1-carboxylate + Nicotinamide adenine dinucleotide phosphate  (cytoplasm)
   Genes: IAI_RS0113665 or IAI_RS0113685 or IAI_RS0113690 or IAI_RS0113660

11. 4-Carboxy-2-hydroxymuconate semialdehyde Hydrolase
   4-Carboxy-2-hydroxymuconate semialdehyde + Water ⇌ 4-Carboxy-2-oxo-4-pentenoate + Formate + proton  (cytoplasm)
   Genes: IAI_RS0117040

12. 4-carboxymuconolactone decarboxylase, EC 4.1.1.44
   2-Carboxy-2,5-dihydro-5-oxofuran-2-acetate + proton → 5-Oxo-4,5-dihydrofuran-2-acetate + Carbon dioxide  (cytoplasm)
   Genes: IAI_RS0101180 or IAI_RS0125375 or WP_003084072.1 or WP_003085205.1

13. catechol:oxygen 1,2-oxidoreductase
   3-Chlorocatechol + O2 ⇌ 2-Chloro-cis,cis-muconate + 2 proton  (cytoplasm)
   Genes: WP_003113307.1 or IAI_RS0113635

14. catechol:oxygen 1,2-oxidoreductase
   O2 + 3,4,6-Trichlorocatechol ⇌ 2 proton + 2,3,5-Trichloro-cis,cis-muconate  (cytoplasm)
   Genes: IAI_RS0113635 or WP_003113307.1

15. catechol 1,2-dioxygenase
   4-Chlorocatechol + O2 ⇌ 3-Chloro-cis,cis-muconate + 2 proton  (cytoplasm)
   Genes: WP_003113307.1 or IAI_RS0113635

Genes: IAI_RS0113640, WP_003159697.1, IAI_RS0100815, IAI_RS0100810, IAI_RS0113665, IAI_RS0113685, IAI_RS0113690, IAI_RS0113660, IAI_RS0113675, IAI_RS0113635, WP_003113307.1, IAI_RS0117040, IAI_RS0101180, IAI_RS0125375, WP_003084072.1, WP_003085205.1, WP_003120080.1, IAI_RS0113645, IAI_RS0101175, IAI_RS0102460, WP_019725705.1, IAI_RS0120150, IAI_RS0101170

Subsystem: Benzoate degradation